One subsystem of Generic genome-scale metabolic model of Homo sapiens (saracardoso/Metabolic_Models), a genome-scale metabolic model of Homo sapiens: 76 reactions and 68 genes.

1. HMR_0453, EC 1.1.1.1, 1.1.1.2, 1.1.1.21, 1.1.1.72
   glyceraldehyde + H+ + NADPH ⇌ glycerol + NADP+  (cytosol)
   Genes: AKR1B1 or AKR1A1 or ADH6 or ADH1A or ADH7 or ADH1B or ADH5 or AKR1B10 or ADH4 or ADH1C
   Evidence: PMID 11716357, 6753936, 6815419, 8916913, 9693960

2. HMR_0456, EC 1.2.1.3
   glyceraldehyde + H2O + NAD+ → glycerate + 2 H+ + NADH  (cytosol)
   Genes: ALDH3A2 or ALDH2 or ALDH1B1 or ALDH9A1 or ALDH7A1
   Evidence: PMID 12705826, 170276, 6189823, 6285247, 8155713

3. HMR_0458, EC 1.1.1.1, 1.1.1.2, 1.1.1.21, 1.1.1.72
   glycerol + NADP+ → glyceraldehyde + H+ + NADPH  (mitochondria)
   Genes: AKR1B1 or AKR1A1 or ADH6 or ADH1A or ADH7 or ADH1B or ADH5 or AKR1B10 or ADH4 or ADH1C
   Evidence: PMID 11716357, 6753936, 6815419, 8916913, 9693960

4. HMR_0459, EC 1.2.1.3
   glyceraldehyde + H2O + NAD+ → glycerate + 2 H+ + NADH  (mitochondria)
   Genes: ALDH3A2 or ALDH2 or ALDH1B1 or ALDH9A1 or ALDH7A1
   Evidence: PMID 12705826, 170276, 6189823, 6285247, 8155713

5. HMR_0463, EC 3.1.1.4
   H2O + PC-LD pool → 2-lysolecithin pool + H+ + fatty acid pool  (endoplasmic reticulum)
   Genes: PLA2G10 or PLA2G3 or PLA2G4C or PLA2G4A or PLA2G2D or PLA2G12A or PLA2G5 or PLA2G12B or PLA2G2F or PLA2G4D or PLB1 or PLA2G4F or JMJD7-PLA2G4B or PLA2G1B or PLAAT3 or PLA2G6 or PLA2G2C or PLA2G4E or PLA2G2A or PLA2G2E or PLA2G4B
   Evidence: PMID 11275266, 14744027, 7356635

6. HMR_0486, EC 2.3.1.15
   lauroyl-CoA + sn-glycerol-3-phosphate → 1-acylglycerol-3P-laur + CoA  (cytosol)
   Genes: GPAM or GPAT3 or GPAT4 or GPAT2
   Evidence: PMID 12573444, 17170135, 17389595

7. HMR_0487, EC 2.3.1.15
   sn-glycerol-3-phosphate + tridecanoyl-CoA → 1-acylglycerol-3P-tridec + CoA  (cytosol)
   Genes: GPAM or GPAT3 or GPAT4 or GPAT2
   Evidence: PMID 12573444, 17170135, 17389595

8. HMR_0488, EC 2.3.1.15
   myristoyl-CoA + sn-glycerol-3-phosphate → 1-acylglycerol-3P-myrist + CoA  (cytosol)
   Genes: GPAM or GPAT3 or GPAT4 or GPAT2
   Evidence: PMID 12573444, 17170135, 17389595

9. HMR_0489, EC 2.3.1.15
   (9E)-tetradecenoyl-CoA + sn-glycerol-3-phosphate → 1-acylglycerol-3P-9-tetrade + CoA  (cytosol)
   Genes: GPAM or GPAT3 or GPAT4 or GPAT2
   Evidence: PMID 12573444, 17170135, 17389595

10. HMR_0490, EC 2.3.1.15
   (7Z)-tetradecenoyl-CoA + sn-glycerol-3-phosphate → 1-acylglycerol-3P-7-tetrade + CoA  (cytosol)
   Genes: GPAM or GPAT3 or GPAT4 or GPAT2
   Evidence: PMID 12573444, 17170135, 17389595

11. HMR_0491, EC 2.3.1.15
   5-tetradecenoyl-CoA + sn-glycerol-3-phosphate → 1-acylglycerol-3P-5-tetrade + CoA  (cytosol)
   Genes: GPAM or GPAT3 or GPAT4 or GPAT2
   Evidence: PMID 12573444, 17170135, 17389595

12. HMR_0492, EC 2.3.1.15
   pentadecanoyl-CoA + sn-glycerol-3-phosphate → 1-acylglycerol-3P-pentade + CoA  (cytosol)
   Genes: GPAM or GPAT3 or GPAT4 or GPAT2
   Evidence: PMID 12573444, 17170135, 17389595

13. HMR_0493, EC 2.3.1.15
   palmitoyl-CoA + sn-glycerol-3-phosphate → 1-acylglycerol-3P-palm + CoA  (cytosol)
   Genes: GPAM or GPAT3 or GPAT4 or GPAT2
   Evidence: PMID 12573444, 17170135, 17389595

14. HMR_0494, EC 2.3.1.15
   palmitoleoyl-CoA + sn-glycerol-3-phosphate → 1-acylglycerol-3P-palmn + CoA  (cytosol)
   Genes: GPAM or GPAT3 or GPAT4 or GPAT2
   Evidence: PMID 12573444, 17170135, 17389595

15. HMR_0495, EC 2.3.1.15
   7-hexadecenoyl-CoA + sn-glycerol-3-phosphate → 1-acylglycerol-3P-7-hexade + CoA  (cytosol)
   Genes: GPAM or GPAT3 or GPAT4 or GPAT2
   Evidence: PMID 12573444, 17170135, 17389595

16. HMR_0496, EC 2.3.1.15
   heptadecanoyl-CoA + sn-glycerol-3-phosphate → 1-acylglycerol-3P-heptade + CoA  (cytosol)
   Genes: GPAM or GPAT3 or GPAT4 or GPAT2
   Evidence: PMID 12573444, 17170135, 17389595

17. HMR_0497, EC 2.3.1.15
   (10Z)-heptadecenoyl-CoA + sn-glycerol-3-phosphate → 1-acylglycerol-3P-10-heptade + CoA  (cytosol)
   Genes: GPAM or GPAT3 or GPAT4 or GPAT2
   Evidence: PMID 12573444, 17170135, 17389595

18. HMR_0498, EC 2.3.1.15
   9-heptadecenoyl-CoA + sn-glycerol-3-phosphate → 1-acylglycerol-3P-9-heptade + CoA  (cytosol)
   Genes: GPAM or GPAT3 or GPAT4 or GPAT2
   Evidence: PMID 12573444, 17170135, 17389595

19. HMR_0499, EC 2.3.1.15
   sn-glycerol-3-phosphate + stearoyl-CoA → 1-acylglycerol-3P-stea + CoA  (cytosol)
   Genes: GPAM or GPAT3 or GPAT4 or GPAT2
   Evidence: PMID 12573444, 17170135, 17389595

20. HMR_0500, EC 2.3.1.15
   (13Z)-octadecenoyl-CoA + sn-glycerol-3-phosphate → 1-acylglycerol-3P-13-octade + CoA  (cytosol)
   Genes: GPAM or GPAT3 or GPAT4 or GPAT2
   Evidence: PMID 12573444, 17170135, 17389595

21. HMR_0501, EC 2.3.1.15
   cis-vaccenoyl-CoA + sn-glycerol-3-phosphate → 1-acylglycerol-3P-cis-vac + CoA  (cytosol)
   Genes: GPAM or GPAT3 or GPAT4 or GPAT2
   Evidence: PMID 12573444, 17170135, 17389595

22. HMR_0502, EC 2.3.1.15
   oleoyl-CoA + sn-glycerol-3-phosphate → 1-acylglycerol-3P-ol + CoA  (cytosol)
   Genes: GPAM or GPAT3 or GPAT4 or GPAT2
   Evidence: PMID 12573444, 17170135, 17389595

23. HMR_0503, EC 2.3.1.15
   (9E)-octadecenoyl-CoA + sn-glycerol-3-phosphate → 1-acylglycerol-3P-9-octade + CoA  (cytosol)
   Genes: GPAM or GPAT3 or GPAT4 or GPAT2
   Evidence: PMID 12573444, 17170135, 17389595

24. HMR_0504, EC 2.3.1.15
   (7Z)-octadecenoyl-CoA + sn-glycerol-3-phosphate → 1-acylglycerol-3P-7-octade + CoA  (cytosol)
   Genes: GPAM or GPAT3 or GPAT4 or GPAT2
   Evidence: PMID 12573444, 17170135, 17389595

25. HMR_0505, EC 2.3.1.15
   (6Z,9Z)-octadecadienoyl-CoA + sn-glycerol-3-phosphate → 1-acylglycerol-3P-6,9-octa + CoA  (cytosol)
   Genes: GPAM or GPAT3 or GPAT4 or GPAT2
   Evidence: PMID 12573444, 17170135, 17389595

26. HMR_0506, EC 2.3.1.15
   nonadecanoyl-CoA + sn-glycerol-3-phosphate → 1-acylglycerol-3P-nanode + CoA  (cytosol)
   Genes: GPAM or GPAT3 or GPAT4 or GPAT2

27. HMR_0507, EC 2.3.1.15
   eicosanoyl-CoA + sn-glycerol-3-phosphate → 1-acylglycerol-3P-eico + CoA  (cytosol)
   Genes: GPAM or GPAT3 or GPAT4 or GPAT2
   Evidence: PMID 12573444, 17170135, 17389595

28. HMR_0508, EC 2.3.1.15
   (13Z)-eicosenoyl-CoA + sn-glycerol-3-phosphate → 1-acylglycerol-3P-13-eicose + CoA  (cytosol)
   Genes: GPAM or GPAT3 or GPAT4 or GPAT2
   Evidence: PMID 12573444, 17170135, 17389595

29. HMR_0509, EC 2.3.1.15
   (11Z)-eicosenoyl-CoA + sn-glycerol-3-phosphate → 1-acylglycerol-3P-11-eico + CoA  (cytosol)
   Genes: GPAM or GPAT3 or GPAT4 or GPAT2
   Evidence: PMID 12573444, 17170135, 17389595

30. HMR_0510, EC 2.3.1.15
   9-eicosenoyl-CoA + sn-glycerol-3-phosphate → 1-acylglycerol-3P-9-eicose + CoA  (cytosol)
   Genes: GPAM or GPAT3 or GPAT4 or GPAT2
   Evidence: PMID 12573444, 17170135, 17389595

31. HMR_0511, EC 2.3.1.15
   (8Z,11Z)-eicosadienoyl-CoA + sn-glycerol-3-phosphate → 1-acylglycerol-3P-8,11-eico + CoA  (cytosol)
   Genes: GPAM or GPAT3 or GPAT4 or GPAT2
   Evidence: PMID 12573444, 17170135, 17389595

32. HMR_0512, EC 2.3.1.15
   (5Z,8Z,11Z)-eicosatrienoyl-CoA + sn-glycerol-3-phosphate → 1-acylglycerol-3P-5,8,11-eico + CoA  (cytosol)
   Genes: GPAM or GPAT3 or GPAT4 or GPAT2
   Evidence: PMID 12573444, 17170135, 17389595

33. HMR_0513, EC 2.3.1.15
   heneicosanoyl-CoA + sn-glycerol-3-phosphate → 1-acylglycerol-3P-heneico + CoA  (cytosol)
   Genes: GPAM or GPAT3 or GPAT4 or GPAT2

34. HMR_0514, EC 2.3.1.15
   docosanoyl-CoA + sn-glycerol-3-phosphate → 1-acylglycerol-3P-docosa + CoA  (cytosol)
   Genes: GPAM or GPAT3 or GPAT4 or GPAT2
   Evidence: PMID 12573444, 17170135, 17389595

35. HMR_0515, EC 2.3.1.15
   (13Z)-docosenoyl-CoA + sn-glycerol-3-phosphate → 1-acylglycerol-3P-13-docose + CoA  (cytosol)
   Genes: GPAM or GPAT3 or GPAT4 or GPAT2
   Evidence: PMID 12573444, 17170135, 17389595

36. HMR_0516, EC 2.3.1.15
   (11Z)-docosenoyl-CoA + sn-glycerol-3-phosphate → 1-acylglycerol-3P-11-docose + CoA  (cytosol)
   Genes: GPAM or GPAT3 or GPAT4 or GPAT2
   Evidence: PMID 12573444, 17170135, 17389595

37. HMR_0517, EC 2.3.1.15
   sn-glycerol-3-phosphate + tricosanoyl-CoA → 1-acylglycerol-3P-trico + CoA  (cytosol)
   Genes: GPAM or GPAT3 or GPAT4 or GPAT2
   Evidence: PMID 12573444, 17170135, 17389595

38. HMR_0518, EC 2.3.1.15
   sn-glycerol-3-phosphate + tetracosanoyl-CoA → 1-acylglycerol-3P-tetraco + CoA  (cytosol)
   Genes: GPAM or GPAT3 or GPAT4 or GPAT2
   Evidence: PMID 12573444, 17170135, 17389595

39. HMR_0519, EC 2.3.1.15
   (15Z)-tetracosenoyl-CoA + sn-glycerol-3-phosphate → 1-acylglycerol-3P-15-tetra + CoA  (cytosol)
   Genes: GPAM or GPAT3 or GPAT4 or GPAT2
   Evidence: PMID 12573444, 17170135, 17389595

40. HMR_0520, EC 2.3.1.15
   hexacosanoyl-CoA + sn-glycerol-3-phosphate → 1-acylglycerol-3P-hexacosa + CoA  (cytosol)
   Genes: GPAM or GPAT3 or GPAT4 or GPAT2
   Evidence: PMID 12573444, 17170135, 17389595

41. HMR_0521, EC 2.3.1.15
   hexacosenoyl-CoA + sn-glycerol-3-phosphate → 1-acylglycerol-3P-hexecose + CoA  (cytosol)
   Genes: GPAM or GPAT3 or GPAT4 or GPAT2
   Evidence: PMID 12573444, 17170135, 17389595

42. HMR_0522, EC 2.3.1.15
   linolenoyl-CoA + sn-glycerol-3-phosphate → 1-acylglycerol-3P-linolen + CoA  (cytosol)
   Genes: GPAM or GPAT3 or GPAT4 or GPAT2
   Evidence: PMID 12573444, 17170135, 17389595

43. HMR_0523, EC 2.3.1.15
   (6Z,9Z,12Z,15Z)-octadecatetraenoyl-CoA + sn-glycerol-3-phosphate → 1-acylglycerol-3P-6,9,12,15-octa + CoA  (cytosol)
   Genes: GPAM or GPAT3 or GPAT4 or GPAT2
   Evidence: PMID 12573444, 17170135, 17389595

44. HMR_0524, EC 2.3.1.15
   (8Z,11Z,14Z,17Z)-eicosatetraenoyl-CoA + sn-glycerol-3-phosphate → 1-acylglycerol-3P-8,11,14,17-eico + CoA  (cytosol)
   Genes: GPAM or GPAT3 or GPAT4 or GPAT2
   Evidence: PMID 12573444, 17170135, 17389595

45. HMR_0525, EC 2.3.1.15
   (5Z,8Z,11Z,14Z,17Z)-eicosapentaenoyl-CoA + sn-glycerol-3-phosphate → 1-acylglycerol-3P-5,8,11,14,17-eico + CoA  (cytosol)
   Genes: GPAM or GPAT3 or GPAT4 or GPAT2
   Evidence: PMID 12573444, 17170135, 17389595

46. HMR_0526, EC 2.3.1.15
   (7Z,10Z,13Z,16Z,19Z)-docosapentaenoyl-CoA + sn-glycerol-3-phosphate → 1-acylglycerol-3P-7,10,13,16,19-docosa + CoA  (cytosol)
   Genes: GPAM or GPAT3 or GPAT4 or GPAT2
   Evidence: PMID 12573444, 17170135, 17389595

47. HMR_0527, EC 2.3.1.15
   (9Z,12Z,15Z,18Z,21Z)-tetracosapentaenoyl-CoA + sn-glycerol-3-phosphate → 1-acylglycerol-3P-9,12,15,18,21-tetra + CoA  (cytosol)
   Genes: GPAM or GPAT3 or GPAT4 or GPAT2
   Evidence: PMID 12573444, 17170135, 17389595

48. HMR_0528, EC 2.3.1.15
   (6Z,9Z,12Z,15Z,18Z,21Z)-tetracosahexaenoyl-CoA + sn-glycerol-3-phosphate → 1-acylglycerol-3P-6,9,12,15,18,21-tetra + CoA  (cytosol)
   Genes: GPAM or GPAT3 or GPAT4 or GPAT2
   Evidence: PMID 12573444, 17170135, 17389595

49. HMR_0529, EC 2.3.1.15
   (4Z,7Z,10Z,13Z,16Z,19Z)-docosahexaenoyl-CoA + sn-glycerol-3-phosphate → 1-acylglycerol-3P-4,7,10,13,16,19-doco + CoA  (cytosol)
   Genes: GPAM or GPAT3 or GPAT4 or GPAT2
   Evidence: PMID 12573444, 17170135, 17389595

50. HMR_0530, EC 2.3.1.15
   (11Z,14Z,17Z)-eicosatrienoyl-CoA + sn-glycerol-3-phosphate → 1-acylglycerol-3P-11,14,17-eico + CoA  (cytosol)
   Genes: GPAM or GPAT3 or GPAT4 or GPAT2
   Evidence: PMID 12573444, 17170135, 17389595

51. HMR_0531, EC 2.3.1.15
   13,16,19-docosatrienoyl-CoA + sn-glycerol-3-phosphate → 1-acylglycerol-3P-13,16,19-doco + CoA  (cytosol)
   Genes: GPAM or GPAT3 or GPAT4 or GPAT2
   Evidence: PMID 12573444, 17170135, 17389595

52. HMR_0532, EC 2.3.1.15
   10,13,16,19-docosatetraenoyl-CoA + sn-glycerol-3-phosphate → 1-acylglycerol-3P-10,13,16,19-doco + CoA  (cytosol)
   Genes: GPAM or GPAT3 or GPAT4 or GPAT2
   Evidence: PMID 12573444, 17170135, 17389595

53. HMR_0533, EC 2.3.1.15
   12,15,18,21-tetracosatetraenoyl-CoA + sn-glycerol-3-phosphate → 1-acylglycerol-3P-12,15,18,21-tetra + CoA  (cytosol)
   Genes: GPAM or GPAT3 or GPAT4 or GPAT2
   Evidence: PMID 12573444, 17170135, 17389595

54. HMR_0534, EC 2.3.1.15
   linoleoyl-CoA + sn-glycerol-3-phosphate → 1-acylglycerol-3P-lin + CoA  (cytosol)
   Genes: GPAM or GPAT3 or GPAT4 or GPAT2
   Evidence: PMID 12573444, 17170135, 17389595

55. HMR_0535, EC 2.3.1.15
   gamma-linolenoyl-CoA + sn-glycerol-3-phosphate → 1-acylglycerol-3P-gamma-lin + CoA  (cytosol)
   Genes: GPAM or GPAT3 or GPAT4 or GPAT2
   Evidence: PMID 12573444, 17170135, 17389595

56. HMR_0536, EC 2.3.1.15
   dihomo-gamma-linolenoyl-CoA + sn-glycerol-3-phosphate → 1-acylglycerol-3P-dihomo-gamma + CoA  (cytosol)
   Genes: GPAM or GPAT3 or GPAT4 or GPAT2
   Evidence: PMID 12573444, 17170135, 17389595

57. HMR_0537, EC 2.3.1.15
   arachidonyl-CoA + sn-glycerol-3-phosphate → 1-acylglycerol-3P-arach + CoA  (cytosol)
   Genes: GPAM or GPAT3 or GPAT4 or GPAT2
   Evidence: PMID 12573444, 17170135, 17389595

58. HMR_0538, EC 2.3.1.15
   (7Z,10Z,13Z,16Z)-docosatetraenoyl-CoA + sn-glycerol-3-phosphate → 1-acylglycerol-3P-7,10,13,16-docosa + CoA  (cytosol)
   Genes: GPAM or GPAT3 or GPAT4 or GPAT2
   Evidence: PMID 12573444, 17170135, 17389595

59. HMR_0539, EC 2.3.1.15
   (9Z,12Z,15Z,18Z)-tetracosatetraenoyl-CoA + sn-glycerol-3-phosphate → 1-acylglycerol-3P-9,12,15,18-tetraco + CoA  (cytosol)
   Genes: GPAM or GPAT3 or GPAT4 or GPAT2
   Evidence: PMID 12573444, 17170135, 17389595

60. HMR_0540, EC 2.3.1.15
   (6Z,9Z,12Z,15Z,18Z)-tetracosapentaenoyl-CoA + sn-glycerol-3-phosphate → 1-acylglycerol-3P-6,9,12,15,18-tetraco + CoA  (cytosol)
   Genes: GPAM or GPAT3 or GPAT4 or GPAT2
   Evidence: PMID 12573444, 17170135, 17389595

61. HMR_0541, EC 2.3.1.15
   (4Z,7Z,10Z,13Z,16Z)-docosapentaenoyl-CoA + sn-glycerol-3-phosphate → 1-acylglycerol-3P-4,7,10,13,16-docosa + CoA  (cytosol)
   Genes: GPAM or GPAT3 or GPAT4 or GPAT2
   Evidence: PMID 12573444, 17170135, 17389595

62. HMR_0542, EC 2.3.1.15
   (11Z,14Z)-eicosadienoyl-CoA + sn-glycerol-3-phosphate → 1-acylglycerol-3P-11,14-eicosa + CoA  (cytosol)
   Genes: GPAM or GPAT3 or GPAT4 or GPAT2
   Evidence: PMID 12573444, 17170135, 17389595

63. HMR_0543, EC 2.3.1.15
   (13Z,16Z)-docosadienoyl-CoA + sn-glycerol-3-phosphate → 1-acylglycerol-3P-13,16-docosa + CoA  (cytosol)
   Genes: GPAM or GPAT3 or GPAT4 or GPAT2
   Evidence: PMID 12573444, 17170135, 17389595

64. HMR_0544, EC 2.3.1.15
   10,13,16-docosatrienoyl-CoA + sn-glycerol-3-phosphate → 1-acylglycerol-3P-10,13,16-docosa + CoA  (cytosol)
   Genes: GPAM or GPAT3 or GPAT4 or GPAT2
   Evidence: PMID 12573444, 17170135, 17389595

65. HMR_0673, EC 2.7.1.94
   1-acylglycerol-LD-TG1 pool + ATP → ADP + H+ + 1-acylglycerol-3P pool  (cytosol)
   Genes: AGK

66. HMR_0588, EC 2.3.1.51
   1-acylglycerol-3P pool + acyl-CoA pool → CoA + phosphatidate-LD-TAG pool  (cytosol)
   Genes: ABHD5 or AGPAT4 or MBOAT2 or AGPAT5 or AGPAT3 or AGPAT2 or MBOAT1 or LCLAT1 or AGPAT1
   Evidence: PMID 16620771

67. HMR_0596, EC 3.1.3.4
   H2O + phosphatidate-LD-TAG pool → 1,2-diacylglycerol-LD-TAG pool + Pi  (cytosol)
   Genes: PLPP1 or LPIN2 or PLPPR2 or PLPPR4 or PLPPR3 or LPIN3 or LPIN1 or PLPP2 or PLPP5 or PLPP3 or PLPP4
   Evidence: PMID 15258914, 8403799

68. HMR_0674, EC 2.7.1.94
   1-acylglycerol-LD-PC pool + ATP → ADP + H+ + 1-acylglycerol-3P pool  (cytosol)
   Genes: AGK

69. HMR_0675, EC 2.7.1.94
   1-acylglycerol-LD-PE pool + ATP → ADP + H+ + 1-acylglycerol-3P pool  (cytosol)
   Genes: AGK

70. HMR_0676, EC 2.7.1.94
   1-acylglycerol-LD-PS pool + ATP → ADP + H+ + 1-acylglycerol-3P pool  (cytosol)
   Genes: AGK

71. HMR_0677, EC 2.7.1.94
   1-acylglycerol-LD-PI pool + ATP → ADP + H+ + 1-acylglycerol-3P pool  (cytosol)
   Genes: AGK

72. Acylglycerol Kinase, EC 2.7.1.94
   1-acylglycerol-LD-SM pool + ATP → ADP + H+ + 1-acylglycerol-3P pool  (cytosol)
   Genes: AGK

73. HMR_4296, EC 4.2.3.2
   ethanolamine-phosphate + H2O → acetaldehyde + H+ + NH3 + Pi  (cytosol)
   Genes: ETNPPL
   Evidence: PMID 5498429

74. HMR_4390, EC 3.1.3.1
   DHAP + H2O ⇌ glycerone + Pi  (extracellular)
   Genes: ALPL or ALPP or ALPG or ALPI
   Evidence: PMID 1730777, 3042787

75. HMR_5254, EC 3.1.1.4
   H2O + PC-LD pool → 2-lysolecithin pool + H+ + fatty acid pool  (lysosome)
   Genes: PLA2G10 or PLA2G3 or PLA2G4C or PLA2G4A or PLA2G2D or PLA2G12A or PLA2G5 or PLA2G12B or PLA2G2F or PLA2G4D or PLB1 or PLA2G4F or JMJD7-PLA2G4B or PLA2G1B or PLAAT3 or PLA2G6 or PLA2G2C or PLA2G4E or PLA2G2A or PLA2G2E or PLA2G4B
   Evidence: PMID 11275266, 14744027, 7356635

76. HMR_7599, EC 2.7.8.1
   1-alkyl-2-acylglycerol + CDP-ethanolamine → 1-alkyl-2-acylglycerophosphoethanolamine + CMP + H+  (cytosol)
   Genes: CEPT1 or SELENOI

Subsystem: Glycerolipid metabolism